Cysteine and methionine metabolism in Psychrobacter cryohalolentis
Subsystem of Psychrobacter_cryohalolentis_S24_bc20_testmultiplegenomes (TheMEMOLab/SalmonMicrobialGenomeAtlas_SMGA), a genome-scale metabolic model of Psychrobacter cryohalolentis. It holds 15 reactions and 14 genes.
The model file names no subsystems; reactions are grouped by the subsystem or pathway that their identifiers have in BiGG, VMH, KEGG or MetaCyc, so a group may be only a fragment of its pathway.

- H2O + S-Adenosyl-L-homocysteine <=> Adenosine + L-Homocysteine in the cytosol. S Adenosyl L homocysteine hydrolase (EC 3.3.1.1), encoded by Psychrobacter_cryohalolentis_S24_bc20__testmultiplegenomes.RAST.CDS.1573.
- L-Homocysteine + 5-Methyltetrahydrofolate <=> L-Methionine + 5,6,7,8-Tetrahydrofolate in the cytosol. 5 Methyltetrahydrofolate L homocysteine S methyltransferase (EC 2.1.1.13), encoded by Psychrobacter_cryohalolentis_S24_bc20__testmultiplegenomes.RAST.CDS.493.
- ATP + H2O + L-Methionine => H+ + Phosphate + Diphosphate + S-Adenosyl-L-methionine in the cytosol. ATP L methionine S adenosyltransferase (EC 2.5.1.6), encoded by Psychrobacter_cryohalolentis_S24_bc20__testmultiplegenomes.RAST.CDS.925.
- L-Homocysteine + 5mthglu <=> L-Methionine + thglu in the cytosol. 5 Methyltetrahydropteroyltri L glutamate L homocysteine S methyltransferase (EC 2.1.1.14), encoded by Psychrobacter_cryohalolentis_S24_bc20__testmultiplegenomes.RAST.CDS.978.
- H2O + L-Methionine + Oxidized thioredoxin <=> Reduced thioredoxin + L-Methionine Sulfoxide in the cytosol. L methionine oxidized thioredoxin S oxidoreductase (EC 1.8.4.13, 1.8.4.14), encoded by Psychrobacter_cryohalolentis_S24_bc20__testmultiplegenomes.RAST.CDS.2429 or Psychrobacter_cryohalolentis_S24_bc20__testmultiplegenomes.RAST.CDS.1206 or Psychrobacter_cryohalolentis_S24_bc20__testmultiplegenomes.RAST.CDS.1552.
- O Acetyl L homoserine + Thiosulfate + Reduced thioredoxin => H+ + L-Homocysteine + Acetate + Sulfite + Oxidized thioredoxin in the cytosol. O acetyl L homoserine acetate lyase L homocysteine forming, encoded by Psychrobacter_cryohalolentis_S24_bc20__testmultiplegenomes.RAST.CDS.869 or Psychrobacter_cryohalolentis_S24_bc20__testmultiplegenomes.RAST.CDS.2382.
- O-Acetyl-L-serine + Thiosulfate <=> H+ + Acetate + S-Sulfo-L-cysteine in the cytosol. O3 Acetyl L serine acetate lyase adding hydrogen sulfide (EC 2.5.1.47, 2.5.1.48), encoded by Psychrobacter_cryohalolentis_S24_bc20__testmultiplegenomes.RAST.CDS.419.
- Acetyl-CoA + L-Serine => CoA + O-Acetyl-L-serine in the cytosol. acetyl CoA L serine O acetyltransferase (EC 2.3.1.30), encoded by Psychrobacter_cryohalolentis_S24_bc20__testmultiplegenomes.RAST.CDS.1342.
- O-Acetyl-L-serine + Hydrogen sulfide => Acetate + L-Cysteine in the cytosol. O3 acetyl L serine hydrogen sulfide 2 amino 2 carboxyethyltransferase (EC 2.5.1.47, 2.5.1.65), encoded by Psychrobacter_cryohalolentis_S24_bc20__testmultiplegenomes.RAST.CDS.419.
- 2-Oxoglutarate + L-Cysteine <=> L-Glutamate + Mercaptopyruvate in the cytosol. L Cysteine 2 oxoglutarate aminotransferase (EC 2.6.1.1, 2.6.1.3), encoded by Psychrobacter_cryohalolentis_S24_bc20__testmultiplegenomes.RAST.CDS.1230.
- L-Cysteine + O-Succinyl-L-homoserine <=> H+ + Succinate + L-Cystathionine in the cytosol. O Succinyl L homoserine succinate lyase adding cysteine (EC 2.5.1.48, 4.2.99.9), encoded by Psychrobacter_cryohalolentis_S24_bc20__testmultiplegenomes.RAST.CDS.2382 or Psychrobacter_cryohalolentis_S24_bc20__testmultiplegenomes.RAST.CDS.869.
- Phosphate + 5-Methylthioadenosine <=> Adenine + 5-Methylthio-5-deoxy-D-ribose 1-phosphate in the cytosol. S methyl 5 thioadenosine phosphate S methyl 5 thio alpha D ribosyl transferase (EC 2.4.2.28), encoded by Psychrobacter_cryohalolentis_S24_bc20__testmultiplegenomes.RAST.CDS.1378.
- Acetyl-CoA + L-Homoserine => CoA + O Acetyl L homoserine in the cytosol. Acetyl CoA L homoserine O acetyltransferase (EC 2.3.1.31), encoded by Psychrobacter_cryohalolentis_S24_bc20__testmultiplegenomes.RAST.CDS.455.
- Hydrogen sulfide + O Acetyl L homoserine => L-Homocysteine + Acetate in the cytosol. O acetyl L homoserine hydrogen sulfide S 3 amino 3 carboxypropyltransferase (EC 2.5.1.49, 4.2.99.10), encoded by Psychrobacter_cryohalolentis_S24_bc20__testmultiplegenomes.RAST.CDS.2382 or Psychrobacter_cryohalolentis_S24_bc20__testmultiplegenomes.RAST.CDS.869.
- Hydrogen sulfide + O-Succinyl-L-homoserine => L-Homocysteine + Succinate in the cytosol. O4 succinyl L homoserine hydrogen sulfide S 3 amino 3 carboxypropyltransferase (EC 2.5.1.-, 2.5.1.48), encoded by Psychrobacter_cryohalolentis_S24_bc20__testmultiplegenomes.RAST.CDS.2382 or Psychrobacter_cryohalolentis_S24_bc20__testmultiplegenomes.RAST.CDS.869.

Genes: Psychrobacter_cryohalolentis_S24_bc20__testmultiplegenomes.RAST.CDS.925, Psychrobacter_cryohalolentis_S24_bc20__testmultiplegenomes.RAST.CDS.1573, Psychrobacter_cryohalolentis_S24_bc20__testmultiplegenomes.RAST.CDS.1342, Psychrobacter_cryohalolentis_S24_bc20__testmultiplegenomes.RAST.CDS.1230, Psychrobacter_cryohalolentis_S24_bc20__testmultiplegenomes.RAST.CDS.419, Psychrobacter_cryohalolentis_S24_bc20__testmultiplegenomes.RAST.CDS.493, Psychrobacter_cryohalolentis_S24_bc20__testmultiplegenomes.RAST.CDS.2382, Psychrobacter_cryohalolentis_S24_bc20__testmultiplegenomes.RAST.CDS.869, Psychrobacter_cryohalolentis_S24_bc20__testmultiplegenomes.RAST.CDS.1378, Psychrobacter_cryohalolentis_S24_bc20__testmultiplegenomes.RAST.CDS.455, Psychrobacter_cryohalolentis_S24_bc20__testmultiplegenomes.RAST.CDS.978, Psychrobacter_cryohalolentis_S24_bc20__testmultiplegenomes.RAST.CDS.2429, Psychrobacter_cryohalolentis_S24_bc20__testmultiplegenomes.RAST.CDS.1206, Psychrobacter_cryohalolentis_S24_bc20__testmultiplegenomes.RAST.CDS.1552